Benzoate degradation in Staphylococcus saprophyticus
Subsystem of 29385.324 (emmamglass/PATHGENN), a genome-scale metabolic model of Staphylococcus saprophyticus. It holds 10 reactions and 14 genes.
The model file names no subsystems; reactions are grouped by the subsystem or pathway that their identifiers have in BiGG, VMH, KEGG or MetaCyc, so a group may be only a fragment of its pathway.
The model names genes by KEGG entries, such as mse:Msed_1056. These are probably homologs, not this organism's own genes.

- 4-Carboxy-4-hydroxy-2-oxoadipate <=> 4-Oxalomesaconate + H2O in the cytosol. 2-Hydroxy-4-oxobutane-1,2,4-tricarboxylate 2,3-hydro-lyase (EC 4.2.1.83), encoded by mse:Msed_1056.
- 4-Carboxymuconolactone + H+ => CO2 + 3-oxoadipate-enol-lactone in the cytosol. 4-Carboxymuconolactone carboxy-lyase (EC 4.1.1.44), encoded by ssp:SSP0199 or arf:AR1Y2_2158 or rsc:RCFBP_11121.
- 3-oxoadipate-enol-lactone + H2O <=> 3-Oxoadipate + H+ in the cytosol. 4-Carboxymethylbut-3-en-4-olide enol-lactonohydrolase (EC 3.1.1.24), encoded by pll:I858_003645 or bfn:OI25_7285 or ssp:SSP1899 or sscu:CEP64_11260.
- Catechol + O2 => 2-Hydroxymuconic semialdehyde + H+ in the cytosol. Catechol:oxygen 2,3-oxidoreductase(decyclizing) (EC 1.13.11.2), encoded by ssp:SSP0383 or ssp:SSP1577.
- 3-Sulfocatechol + H2O + O2 => 2-Hydroxymuconate + 2 H+ + Sulfite in the cytosol. 2,3-dihydroxybenzenesulfonate 2,3-dioxygenase (EC 1.13.11.2), encoded by ssp:SSP0383 or ssp:SSP1577.
- 2-Hydroxymuconate <=> 4-Oxalocrotonate in the cytosol. 4-oxalocrotonate tautomerase (EC 5.3.2.-, 5.3.2.6), encoded by ssp:SSP1389.
- 3-Hydroxypimelyl-CoA + NAD <=> 3-Ketopimelyl-CoA + NADH + H+ in the cytosol. 3-hydroxypimeloyl-CoA:NAD+ oxidoreductase (EC 1.1.1.259), encoded by ssp:SSP2424.
- 3-Ketopimelyl-CoA + CoA <=> Glutaryl-CoA + Acetyl-CoA in the cytosol. dicarboxylate 3oxoacyl-coa thiolase (c7:0) (EC 2.3.1.-), encoded by ssp:SSP2423.
- NADH + O2 + H+ + Benzoate => cis-1,2-dihydroxybenzoate + NAD in the cytosol. benzoate 1,2-dioxygenase (EC 1.14.12.10), encoded by pcq:PcP3B5_23350.
- NADPH + O2 + H+ + Benzoate => NADP + cis-1,2-dihydroxybenzoate in the cytosol. rxn03898 (EC 1.14.12.10), encoded by pcq:PcP3B5_23350.

Genes: ssp:SSP2423, mse:Msed_1056, pll:I858_003645, bfn:OI25_7285, ssp:SSP1899, sscu:CEP64_11260, ssp:SSP0199, arf:AR1Y2_2158, rsc:RCFBP_11121, ssp:SSP0383, ssp:SSP1577, ssp:SSP2424, ssp:SSP1389, pcq:PcP3B5_23350